Reactions with no subsystem in Saccharomyces cerevisiae S288C (part 77 of 132)
Subsystem of modelSCE_BGL (edkerk/pcSecYeastSpecies), a genome-scale metabolic model of Saccharomyces cerevisiae S288C. It holds 21256 reactions and 874 genes.

15291. r_YGR256W_subunit_degradation
   639 H2O + 639 ATP + YGR256W_subunit => 639 H+ + 639 phosphate + 25 L-glutamate + 12 L-methionine + 51 L-alanine + 13 L-glutamine + 639 ADP + 32 L-aspartate + 46 L-glycine + 24 L-arginine + 18 L-asparagine + 28 L-serine + 6 L-cysteine + 11 L-histidine + 40 L-isoleucine + 20 L-proline + 23 L-threonine + 8 L-tryptophan + 15 L-tyrosine + 43 L-leucine + 32 L-lysine + 21 L-phenylalanine + 25 L-valine  (cytoplasm)

15292. YGR260W_Post_translation_PSTA_sec_RAC_complex
   YGR260W_peptide => YGR260W_translocate_1  (cytoplasm)

15293. YGR260W_Post_translation_PSTA_sec_Ssa1_Ydj1_Snl1_complex
   H2O + ATP + YGR260W_translocate_1 => H+ + phosphate + ADP + YGR260W_translocate_2  (cytoplasm)

15294. YGR260W_Post_translation_PSTA_sec_SEC61SEC63C_complex
   YGR260W_translocate_2 => YGR260W_translocate_3  (cytoplasm)

15295. YGR264C folding into c (YGR264C_folding_c)
   YGR264C_peptide => YGR264C_folding  (cytoplasm)

15296. YGR264C Misfolding (YGR264C_misfold_c)
   YGR264C_folding => YGR264C_misfolding  (cytoplasm)

15297. YGR264C Misfolding (YGR264C_degradation_misfolding_c)
   YGR264C_misfolding => YGR264C_subunit  (cytoplasm)

15298. r_YGR264C_subunit_degradation
   976 H2O + 976 ATP + YGR264C_subunit => 976 H+ + 976 phosphate + 51 L-glutamate + 11 L-methionine + 47 L-alanine + 27 L-glutamine + 976 ADP + 45 L-aspartate + 37 L-glycine + 24 L-arginine + 54 L-asparagine + 54 L-serine + 10 L-cysteine + 22 L-histidine + 41 L-isoleucine + 34 L-proline + 32 L-threonine + 13 L-tryptophan + 35 L-tyrosine + 75 L-leucine + 62 L-lysine + 32 L-phenylalanine + 46 L-valine  (cytoplasm)

15299. YGR277C folding into c (YGR277C_folding_c)
   YGR277C_peptide => YGR277C_folding  (cytoplasm)

15300. YGR277C Misfolding (YGR277C_misfold_c)
   YGR277C_folding => YGR277C_misfolding  (cytoplasm)

15301. YGR277C Misfolding (YGR277C_degradation_misfolding_c)
   YGR277C_misfolding => YGR277C_subunit  (cytoplasm)

15302. r_YGR277C_subunit_degradation
   396 H2O + 396 ATP + YGR277C_subunit => 396 H+ + 396 phosphate + 25 L-glutamate + 6 L-methionine + 8 L-alanine + 13 L-glutamine + 396 ADP + 12 L-aspartate + 19 L-glycine + 13 L-arginine + 12 L-asparagine + 23 L-serine + 8 L-cysteine + 11 L-histidine + 25 L-isoleucine + 16 L-proline + 20 L-threonine + 3 L-tryptophan + 7 L-tyrosine + 33 L-leucine + 17 L-lysine + 10 L-phenylalanine + 25 L-valine  (cytoplasm)

15303. YGR282C signal peptide recognition (YGR282C_co_translation_TC_sec_SRPC_complex)
   YGR282C_peptide => YGR282C_translocate_1  (cytoplasm)

15304. YGR282C signal peptide recognition (YGR282C_co_translation_TC_sec_SRC_complex)
   YGR282C_translocate_1 => YGR282C_translocate_2  (cytoplasm)

15305. Biding of YGR282C-SRPC-SRC to the translocator SEC61C SRCPC and SRC dissociation (YGR282C_co_translation_TC_sec_SEC61C_complex)
   2 H2O + 2 GTP + YGR282C_translocate_2 => H+ + 2 phosphate + 2 GDP + YGR282C_translocate_3  (cytoplasm)

15306. Biding of YGR282C-SRPC-SRC to the translocator SEC61C alternative SRCPC and SRC dissociation (YGR282C_co_translation_TC_sec_SSH1C_complex)
   2 H2O + 2 GTP + YGR282C_translocate_2 => H+ + 2 phosphate + 2 GDP + YGR282C_translocate_3  (cytoplasm)

15307. YGR289C_Post_translation_PSTA_sec_RAC_complex
   YGR289C_peptide => YGR289C_translocate_1  (cytoplasm)

15308. YGR289C_Post_translation_PSTA_sec_Ssa1_Ydj1_Snl1_complex
   H2O + ATP + YGR289C_translocate_1 => H+ + phosphate + ADP + YGR289C_translocate_2  (cytoplasm)

15309. YGR289C_Post_translation_PSTA_sec_SEC61SEC63C_complex
   YGR289C_translocate_2 => YGR289C_translocate_3  (cytoplasm)

15310. YGR292W_Post_translation_PSTA_sec_RAC_complex
   YGR292W_peptide => YGR292W_translocate_1  (cytoplasm)

15311. YGR292W_Post_translation_PSTA_sec_Ssa1_Ydj1_Snl1_complex
   H2O + ATP + YGR292W_translocate_1 => H+ + phosphate + ADP + YGR292W_translocate_2  (cytoplasm)

15312. YGR292W_Post_translation_PSTA_sec_SEC61SEC63C_complex
   YGR292W_translocate_2 => YGR292W_translocate_3  (cytoplasm)

15313. YHL003C_Post_translation_PSTA_sec_RAC_complex
   YHL003C_peptide => YHL003C_translocate_1  (cytoplasm)

15314. YHL003C_Post_translation_PSTA_sec_Ssa1_Ydj1_Snl1_complex
   H2O + ATP + YHL003C_translocate_1 => H+ + phosphate + ADP + YHL003C_translocate_2  (cytoplasm)

15315. YHL003C_Post_translation_PSTA_sec_SEC61SEC63C_complex
   YHL003C_translocate_2 => YHL003C_translocate_3  (cytoplasm)

15316. YHL011C folding into c (YHL011C_folding_c)
   YHL011C_peptide => YHL011C_folding  (cytoplasm)

15317. YHL011C Misfolding (YHL011C_misfold_c)
   YHL011C_folding => YHL011C_misfolding  (cytoplasm)

15318. YHL011C Misfolding (YHL011C_degradation_misfolding_c)
   YHL011C_misfolding => YHL011C_subunit  (cytoplasm)

15319. r_YHL011C_subunit_degradation
   416 H2O + 416 ATP + YHL011C_subunit => 416 H+ + 416 phosphate + 15 L-glutamate + 9 L-methionine + 31 L-alanine + 6 L-glutamine + 416 ADP + 23 L-aspartate + 15 L-glycine + 21 L-arginine + 16 L-asparagine + 23 L-serine + 5 L-cysteine + 6 L-histidine + 32 L-isoleucine + 12 L-proline + 17 L-threonine + 6 L-tyrosine + 30 L-leucine + 20 L-lysine + 8 L-phenylalanine + 26 L-valine  (cytoplasm)

15320. YHL012W folding into c (YHL012W_folding_c)
   YHL012W_peptide => YHL012W_folding  (cytoplasm)

15321. YHL012W Misfolding (YHL012W_misfold_c)
   YHL012W_folding => YHL012W_misfolding  (cytoplasm)

15322. YHL012W Misfolding (YHL012W_degradation_misfolding_c)
   YHL012W_misfolding => YHL012W_subunit  (cytoplasm)

15323. r_YHL012W_subunit_degradation
   640 H2O + 640 ATP + YHL012W_subunit => 640 H+ + 640 phosphate + 34 L-glutamate + 8 L-methionine + 10 L-alanine + 13 L-glutamine + 640 ADP + 30 L-aspartate + 26 L-glycine + 16 L-arginine + 37 L-asparagine + 38 L-serine + 8 L-cysteine + 9 L-histidine + 43 L-isoleucine + 16 L-proline + 30 L-threonine + 4 L-tryptophan + 15 L-tyrosine + 61 L-leucine + 33 L-lysine + 26 L-phenylalanine + 37 L-valine  (cytoplasm)

15324. YHL016C signal peptide recognition (YHL016C_co_translation_TC_sec_SRPC_complex)
   YHL016C_peptide => YHL016C_translocate_1  (cytoplasm)

15325. YHL016C signal peptide recognition (YHL016C_co_translation_TC_sec_SRC_complex)
   YHL016C_translocate_1 => YHL016C_translocate_2  (cytoplasm)

15326. Biding of YHL016C-SRPC-SRC to the translocator SEC61C SRCPC and SRC dissociation (YHL016C_co_translation_TC_sec_SEC61C_complex)
   2 H2O + 2 GTP + YHL016C_translocate_2 => H+ + 2 phosphate + 2 GDP + YHL016C_translocate_3  (cytoplasm)

15327. Biding of YHL016C-SRPC-SRC to the translocator SEC61C alternative SRCPC and SRC dissociation (YHL016C_co_translation_TC_sec_SSH1C_complex)
   2 H2O + 2 GTP + YHL016C_translocate_2 => H+ + 2 phosphate + 2 GDP + YHL016C_translocate_3  (cytoplasm)

15328. YHL032C folding into c (YHL032C_folding_c)
   YHL032C_peptide => YHL032C_folding  (cytoplasm)

15329. YHL032C Misfolding (YHL032C_misfold_c)
   YHL032C_folding => YHL032C_misfolding  (cytoplasm)

15330. YHL032C Misfolding (YHL032C_degradation_misfolding_c)
   YHL032C_misfolding => YHL032C_subunit  (cytoplasm)

15331. r_YHL032C_subunit_degradation
   921 H2O + 921 ATP + YHL032C_subunit => 921 H+ + 921 phosphate + 42 L-glutamate + 18 L-methionine + 48 L-alanine + 30 L-glutamine + 921 ADP + 39 L-aspartate + 46 L-glycine + 37 L-arginine + 26 L-asparagine + 59 L-serine + 12 L-cysteine + 13 L-histidine + 39 L-isoleucine + 34 L-proline + 39 L-threonine + 17 L-tryptophan + 21 L-tyrosine + 65 L-leucine + 48 L-lysine + 31 L-phenylalanine + 46 L-valine  (cytoplasm)

15332. YHL036W_Post_translation_PSTA_sec_RAC_complex
   YHL036W_peptide => YHL036W_translocate_1  (cytoplasm)

15333. YHL036W_Post_translation_PSTA_sec_Ssa1_Ydj1_Snl1_complex
   H2O + ATP + YHL036W_translocate_1 => H+ + phosphate + ADP + YHL036W_translocate_2  (cytoplasm)

15334. YHL036W_Post_translation_PSTA_sec_SEC61SEC63C_complex
   YHL036W_translocate_2 => YHL036W_translocate_3  (cytoplasm)

15335. YHR007C_Post_translation_PSTA_sec_RAC_complex
   YHR007C_peptide => YHR007C_translocate_1  (cytoplasm)

15336. YHR007C_Post_translation_PSTA_sec_Ssa1_Ydj1_Snl1_complex
   H2O + ATP + YHR007C_translocate_1 => H+ + phosphate + ADP + YHR007C_translocate_2  (cytoplasm)

15337. YHR007C_Post_translation_PSTA_sec_SEC61SEC63C_complex
   YHR007C_translocate_2 => YHR007C_translocate_3  (cytoplasm)

15338. YHR013C folding into c (YHR013C_folding_c)
   YHR013C_peptide => YHR013C_folding  (cytoplasm)

15339. YHR013C Misfolding (YHR013C_misfold_c)
   YHR013C_folding => YHR013C_misfolding  (cytoplasm)

15340. YHR013C Misfolding (YHR013C_degradation_misfolding_c)
   YHR013C_misfolding => YHR013C_subunit  (cytoplasm)

15341. r_YHR013C_subunit_degradation
   309 H2O + 309 ATP + YHR013C_subunit => 309 H+ + 309 phosphate + 22 L-glutamate + 11 L-methionine + 14 L-alanine + 10 L-glutamine + 309 ADP + 20 L-aspartate + 8 L-glycine + 13 L-arginine + 16 L-asparagine + 11 L-serine + 2 L-cysteine + 7 L-histidine + 15 L-isoleucine + 8 L-proline + 13 L-threonine + L-tryptophan + 12 L-tyrosine + 28 L-leucine + 12 L-lysine + 4 L-phenylalanine + 12 L-valine  (cytoplasm)

15342. YHR018C folding into c (YHR018C_folding_c)
   YHR018C_peptide => YHR018C_folding  (cytoplasm)

15343. YHR018C Misfolding (YHR018C_misfold_c)
   YHR018C_folding => YHR018C_misfolding  (cytoplasm)

15344. YHR018C Misfolding (YHR018C_degradation_misfolding_c)
   YHR018C_misfolding => YHR018C_subunit  (cytoplasm)

15345. r_YHR018C_subunit_degradation
   601 H2O + 601 ATP + YHR018C_subunit => 601 H+ + 601 phosphate + 32 L-glutamate + 14 L-methionine + 31 L-alanine + 16 L-glutamine + 601 ADP + 34 L-aspartate + 39 L-glycine + 25 L-arginine + 14 L-asparagine + 27 L-serine + 4 L-cysteine + 13 L-histidine + 24 L-isoleucine + 12 L-proline + 32 L-threonine + 5 L-tryptophan + 16 L-tyrosine + 57 L-leucine + 27 L-lysine + 20 L-phenylalanine + 22 L-valine  (cytoplasm)

15346. YHR019C folding into c (YHR019C_folding_c)
   YHR019C_peptide => YHR019C_folding  (cytoplasm)

15347. YHR019C Misfolding (YHR019C_misfold_c)
   YHR019C_folding => YHR019C_misfolding  (cytoplasm)

15348. YHR019C Misfolding (YHR019C_degradation_misfolding_c)
   YHR019C_misfolding => YHR019C_subunit  (cytoplasm)

15349. r_YHR019C_subunit_degradation
   720 H2O + 720 ATP + YHR019C_subunit => 720 H+ + 720 phosphate + 44 L-glutamate + 12 L-methionine + 41 L-alanine + 24 L-glutamine + 720 ADP + 37 L-aspartate + 37 L-glycine + 27 L-arginine + 12 L-asparagine + 35 L-serine + 9 L-cysteine + 10 L-histidine + 28 L-isoleucine + 22 L-proline + 36 L-threonine + 4 L-tryptophan + 23 L-tyrosine + 54 L-leucine + 43 L-lysine + 22 L-phenylalanine + 35 L-valine  (cytoplasm)

15350. YHR020W folding into c (YHR020W_folding_c)
   YHR020W_peptide => YHR020W_folding  (cytoplasm)

15351. YHR020W Misfolding (YHR020W_misfold_c)
   YHR020W_folding => YHR020W_misfolding  (cytoplasm)

15352. YHR020W Misfolding (YHR020W_degradation_misfolding_c)
   YHR020W_misfolding => YHR020W_subunit  (cytoplasm)

15353. r_YHR020W_subunit_degradation
   894 H2O + 894 ATP + YHR020W_subunit => 894 H+ + 894 phosphate + 56 L-glutamate + 15 L-methionine + 54 L-alanine + 31 L-glutamine + 894 ADP + 38 L-aspartate + 39 L-glycine + 26 L-arginine + 25 L-asparagine + 47 L-serine + 9 L-cysteine + 13 L-histidine + 38 L-isoleucine + 37 L-proline + 33 L-threonine + 12 L-tryptophan + 21 L-tyrosine + 48 L-leucine + 60 L-lysine + 32 L-phenylalanine + 55 L-valine  (cytoplasm)

15354. YHR025W folding into c (YHR025W_folding_c)
   YHR025W_peptide => YHR025W_folding  (cytoplasm)

15355. YHR025W Misfolding (YHR025W_misfold_c)
   YHR025W_folding => YHR025W_misfolding  (cytoplasm)

15356. YHR025W Misfolding (YHR025W_degradation_misfolding_c)
   YHR025W_misfolding => YHR025W_subunit  (cytoplasm)

15357. r_YHR025W_subunit_degradation
   464 H2O + 464 ATP + YHR025W_subunit => 464 H+ + 464 phosphate + 20 L-glutamate + 8 L-methionine + 27 L-alanine + 14 L-glutamine + 464 ADP + 17 L-aspartate + 28 L-glycine + 17 L-arginine + 17 L-asparagine + 24 L-serine + 8 L-cysteine + 4 L-histidine + 24 L-isoleucine + 29 L-proline + 22 L-threonine + 2 L-tryptophan + 11 L-tyrosine + 40 L-leucine + 13 L-lysine + 10 L-phenylalanine + 23 L-valine  (cytoplasm)

15358. YHR026W folding into c (YHR026W_folding_c)
   YHR026W_peptide => YHR026W_folding  (cytoplasm)

15359. YHR026W Misfolding (YHR026W_misfold_c)
   YHR026W_folding => YHR026W_misfolding  (cytoplasm)

15360. YHR026W Misfolding (YHR026W_degradation_misfolding_c)
   YHR026W_misfolding => YHR026W_subunit  (cytoplasm)

15361. r_YHR026W_subunit_degradation
   276 H2O + 276 ATP + YHR026W_subunit => 276 H+ + 276 phosphate + 5 L-glutamate + 7 L-methionine + 21 L-alanine + L-glutamine + 276 ADP + 6 L-aspartate + 24 L-glycine + 3 L-arginine + 7 L-asparagine + 20 L-serine + 3 L-cysteine + 2 L-histidine + 25 L-isoleucine + 2 L-proline + 11 L-threonine + 3 L-tryptophan + 9 L-tyrosine + 25 L-leucine + 10 L-lysine + 13 L-phenylalanine + 17 L-valine  (cytoplasm)

15362. YHR039C_A_Post_translation_PSTA_sec_RAC_complex
   YHR039C_A_peptide => YHR039C_A_translocate_1  (cytoplasm)

15363. YHR039C_A_Post_translation_PSTA_sec_Ssa1_Ydj1_Snl1_complex
   H2O + ATP + YHR039C_A_translocate_1 => H+ + phosphate + ADP + YHR039C_A_translocate_2  (cytoplasm)

15364. YHR039C_A_Post_translation_PSTA_sec_SEC61SEC63C_complex
   YHR039C_A_translocate_2 => YHR039C_A_translocate_3  (cytoplasm)

15365. YHR042W signal peptide recognition (YHR042W_co_translation_TC_sec_SRPC_complex)
   YHR042W_peptide => YHR042W_translocate_1  (cytoplasm)

15366. YHR042W signal peptide recognition (YHR042W_co_translation_TC_sec_SRC_complex)
   YHR042W_translocate_1 => YHR042W_translocate_2  (cytoplasm)

15367. Biding of YHR042W-SRPC-SRC to the translocator SEC61C SRCPC and SRC dissociation (YHR042W_co_translation_TC_sec_SEC61C_complex)
   2 H2O + 2 GTP + YHR042W_translocate_2 => H+ + 2 phosphate + 2 GDP + YHR042W_translocate_3  (cytoplasm)

15368. Biding of YHR042W-SRPC-SRC to the translocator SEC61C alternative SRCPC and SRC dissociation (YHR042W_co_translation_TC_sec_SSH1C_complex)
   2 H2O + 2 GTP + YHR042W_translocate_2 => H+ + 2 phosphate + 2 GDP + YHR042W_translocate_3  (cytoplasm)

15369. YHR044C folding into c (YHR044C_folding_c)
   YHR044C_peptide => YHR044C_folding  (cytoplasm)

15370. YHR044C Misfolding (YHR044C_misfold_c)
   YHR044C_folding => YHR044C_misfolding  (cytoplasm)

15371. YHR044C Misfolding (YHR044C_degradation_misfolding_c)
   YHR044C_misfolding => YHR044C_subunit  (cytoplasm)

15372. r_YHR044C_subunit_degradation
   319 H2O + 319 ATP + YHR044C_subunit => 319 H+ + 319 phosphate + 13 L-glutamate + 3 L-methionine + 19 L-alanine + 7 L-glutamine + 319 ADP + 21 L-aspartate + 17 L-glycine + 8 L-arginine + 9 L-asparagine + 15 L-serine + 3 L-cysteine + 3 L-histidine + 11 L-isoleucine + 10 L-proline + 17 L-threonine + 3 L-tryptophan + 8 L-tyrosine + 26 L-leucine + 20 L-lysine + 11 L-phenylalanine + 23 L-valine  (cytoplasm)

15373. YHR046C folding into c (YHR046C_folding_c)
   YHR046C_peptide => YHR046C_folding  (cytoplasm)

15374. YHR046C Misfolding (YHR046C_misfold_c)
   YHR046C_folding => YHR046C_misfolding  (cytoplasm)

15375. YHR046C Misfolding (YHR046C_degradation_misfolding_c)
   YHR046C_misfolding => YHR046C_subunit  (cytoplasm)

15376. r_YHR046C_subunit_degradation
   383 H2O + 383 ATP + YHR046C_subunit => 383 H+ + 383 phosphate + 16 L-glutamate + 8 L-methionine + 13 L-alanine + 6 L-glutamine + 383 ADP + 22 L-aspartate + 26 L-glycine + 7 L-arginine + 15 L-asparagine + 23 L-serine + 7 L-cysteine + 4 L-histidine + 20 L-isoleucine + 9 L-proline + 21 L-threonine + 6 L-tryptophan + 15 L-tyrosine + 20 L-leucine + 23 L-lysine + 11 L-phenylalanine + 24 L-valine  (cytoplasm)

15377. YHR063C folding into c (YHR063C_folding_c)
   YHR063C_peptide => YHR063C_folding  (cytoplasm)

15378. YHR063C Misfolding (YHR063C_misfold_c)
   YHR063C_folding => YHR063C_misfolding  (cytoplasm)

15379. YHR063C Misfolding (YHR063C_degradation_misfolding_c)
   YHR063C_misfolding => YHR063C_subunit  (cytoplasm)

15380. r_YHR063C_subunit_degradation
   492 H2O + 492 ATP + YHR063C_subunit => 492 H+ + 492 phosphate + 27 L-glutamate + 12 L-methionine + 22 L-alanine + 13 L-glutamine + 492 ADP + 17 L-aspartate + 21 L-glycine + 17 L-arginine + 28 L-asparagine + 21 L-serine + 9 L-cysteine + 7 L-histidine + 25 L-isoleucine + 16 L-proline + 23 L-threonine + 3 L-tryptophan + 13 L-tyrosine + 40 L-leucine + 24 L-lysine + 16 L-phenylalanine + 26 L-valine  (cytoplasm)

15381. YHR068W folding into c (YHR068W_folding_c)
   YHR068W_peptide => YHR068W_folding  (cytoplasm)

15382. YHR068W Misfolding (YHR068W_misfold_c)
   YHR068W_folding => YHR068W_misfolding  (cytoplasm)

15383. YHR068W Misfolding (YHR068W_degradation_misfolding_c)
   YHR068W_misfolding => YHR068W_subunit  (cytoplasm)

15384. r_YHR068W_subunit_degradation
   503 H2O + 503 ATP + YHR068W_subunit => 503 H+ + 503 phosphate + 24 L-glutamate + 16 L-methionine + 31 L-alanine + 10 L-glutamine + 503 ADP + 31 L-aspartate + 29 L-glycine + 13 L-arginine + 15 L-asparagine + 25 L-serine + 7 L-cysteine + 8 L-histidine + 30 L-isoleucine + 15 L-proline + 17 L-threonine + 5 L-tryptophan + 12 L-tyrosine + 29 L-leucine + 33 L-lysine + 13 L-phenylalanine + 25 L-valine  (cytoplasm)

15385. YHR072W_Post_translation_PSTA_sec_RAC_complex
   YHR072W_peptide => YHR072W_translocate_1  (cytoplasm)

15386. YHR072W_Post_translation_PSTA_sec_Ssa1_Ydj1_Snl1_complex
   H2O + ATP + YHR072W_translocate_1 => H+ + phosphate + ADP + YHR072W_translocate_2  (cytoplasm)

15387. YHR072W_Post_translation_PSTA_sec_SEC61SEC63C_complex
   YHR072W_translocate_2 => YHR072W_translocate_3  (cytoplasm)

15388. YHR079C signal peptide recognition (YHR079C_co_translation_TC_sec_SRPC_complex)
   YHR079C_peptide => YHR079C_translocate_1  (cytoplasm)

15389. YHR079C signal peptide recognition (YHR079C_co_translation_TC_sec_SRC_complex)
   YHR079C_translocate_1 => YHR079C_translocate_2  (cytoplasm)

15390. Biding of YHR079C-SRPC-SRC to the translocator SEC61C SRCPC and SRC dissociation (YHR079C_co_translation_TC_sec_SEC61C_complex)
   2 H2O + 2 GTP + YHR079C_translocate_2 => H+ + 2 phosphate + 2 GDP + YHR079C_translocate_3  (cytoplasm)

15391. Biding of YHR079C-SRPC-SRC to the translocator SEC61C alternative SRCPC and SRC dissociation (YHR079C_co_translation_TC_sec_SSH1C_complex)
   2 H2O + 2 GTP + YHR079C_translocate_2 => H+ + 2 phosphate + 2 GDP + YHR079C_translocate_3  (cytoplasm)

15392. YHR092C_Post_translation_PSTA_sec_RAC_complex
   YHR092C_peptide => YHR092C_translocate_1  (cytoplasm)

15393. YHR092C_Post_translation_PSTA_sec_Ssa1_Ydj1_Snl1_complex
   H2O + ATP + YHR092C_translocate_1 => H+ + phosphate + ADP + YHR092C_translocate_2  (cytoplasm)

15394. YHR092C_Post_translation_PSTA_sec_SEC61SEC63C_complex
   YHR092C_translocate_2 => YHR092C_translocate_3  (cytoplasm)

15395. YHR094C_Post_translation_PSTA_sec_RAC_complex
   YHR094C_peptide => YHR094C_translocate_1  (cytoplasm)

15396. YHR094C_Post_translation_PSTA_sec_Ssa1_Ydj1_Snl1_complex
   H2O + ATP + YHR094C_translocate_1 => H+ + phosphate + ADP + YHR094C_translocate_2  (cytoplasm)

15397. YHR094C_Post_translation_PSTA_sec_SEC61SEC63C_complex
   YHR094C_translocate_2 => YHR094C_translocate_3  (cytoplasm)

15398. YHR094C_ERNG_NG_OSTC_complex ER N-glycosylation (YHR094C_ERNG_NG_sec_OSTC_complex)
   Glucose(3)Mannose(9)GlucoseNAc(2)-PP-dolichol + YHR094C => dolichyl phosphate + YHR094C_G3M9  (endoplasmic reticulum)

15399. YHR094C_ERNG_FLI_NG_Cwh41p_complex ER Glycan trimming I (YHR094C_ERNG_FLI_NG_sec_Cwh41p_complex)
   H2O + YHR094C_G3M9 => D-glucose + YHR094C_G2M9  (endoplasmic reticulum)

15400. YHR094C_ERNG_FLII_NG_Rot2p_complex ER Glycan trimming II (YHR094C_ERNG_FLII_NG_sec_Rot2p_complex)
   H2O + YHR094C_G2M9 => D-glucose + YHR094C_G1M9  (endoplasmic reticulum)

15401. YHR094C_ERNG_FLIII_NG_Rot2p_complex ER Glycan trimming III (YHR094C_ERNG_FLIII_NG_sec_Rot2p_complex)
   H2O + YHR094C_G1M9 => D-glucose + YHR094C_M9  (endoplasmic reticulum)

15402. YHR094C_ERNG_FLIV_NG_Mns1p_complex ER demanosylation I (YHR094C_ERNG_FLIV_NG_sec_Mns1p_complex)
   H2O + YHR094C_M9 => D-mannose + YHR094C_M8  (endoplasmic reticulum)

15403. YHR094C_M8_COPII_TransM_ERGL1B_sec_Sec12p_Sar1p_Sec23p_Sec24p_Bet1p_Bos1p_complex Pre budding complex forming for soluble proteins (YHR094C_COPII_TransM_ERGL1B_sec_Sec12p_Sar1p_Sec23p_Sec24p_Bet1p_Bos1p_complex)
   H2O + GTP + YHR094C_M8 => H+ + phosphate + GDP + YHR094C_M8_COP_coated  (endoplasmic reticulum)

15404. YHR094C M9 ERAD misfold sec Kar2p complex (YHR094C_misfold_ERAD_sec_Kar2p_complex)
   14 H2O + 14 ATP + YHR094C_M9 => 14 H+ + 14 phosphate + 14 ADP + YHR094C_M9_misf  (endoplasmic reticulum)

15405. YHR094C M9 ERAD2B (YHR094C_ERAD2B)
   YHR094C_M9_misf => YHR094C_M9_misf_G1  (endoplasmic reticulum)

15406. YHR094C_M9_ER demanosylation_s_ERAD3A_sec_Mns1p_complex (YHR094C_ERAD3A_sec_Mns1p_complex)
   H2O + YHR094C_M9_misf_G1 => D-mannose + YHR094C_M9_misf_G2  (endoplasmic reticulum)

15407. YHR094C_M9_ERNG_FL_NG_Htm1p_Pdi1P complex ER demanosylation (YHR094C_ERAD4A_sec_Mnl1p_Pdi1p_complex)
   H2O + YHR094C_M9_misf_G2 => D-mannose + YHR094C_M9_misf_G3  (endoplasmic reticulum)

15408. YHR094C M9 GPImisfoldII (YHR094C_ERAD5B)
   YHR094C_M9_misf_G3 => YHR094C_M9_misf_G4  (endoplasmic reticulum)

15409. YHR094C_M9_Survaliancecplx formation of misfoled protein_Yos9p_Hrd3p_Hrd1p_Usa1p_Der1p (YHR094C_ERADL_sec_Cue1p_Ubc6p_Ubc7p_Yos9p_Hrd1p_Hrd3p_Der1p_Usa1p_complex)
   YHR094C_M9_misf_G4 => YHR094C_M9_misf_G5  (endoplasmic reticulum)

15410. YHR094C M9 cycle accumulation (YHR094C_cycle_accumulation)
   YHR094C_M9_misf => YHR094C_M9_misf2  (endoplasmic reticulum)

15411. YHR094C M9 cycle accumulation sec acc kar2p complex (YHR094C_cycle_accumulation_sec_acc_Kar2p_complex)
   140 H2O + 140 ATP + YHR094C_M9_misf2 => 140 H+ + 140 phosphate + 140 ADP + YHR094C_M9_misfolding_acc  (endoplasmic reticulum)

15412. YHR096C_Post_translation_PSTA_sec_RAC_complex
   YHR096C_peptide => YHR096C_translocate_1  (cytoplasm)

15413. YHR096C_Post_translation_PSTA_sec_Ssa1_Ydj1_Snl1_complex
   H2O + ATP + YHR096C_translocate_1 => H+ + phosphate + ADP + YHR096C_translocate_2  (cytoplasm)

15414. YHR096C_Post_translation_PSTA_sec_SEC61SEC63C_complex
   YHR096C_translocate_2 => YHR096C_translocate_3  (cytoplasm)

15415. YHR096C_ERNG_NG_OSTC_complex ER N-glycosylation (YHR096C_ERNG_NG_sec_OSTC_complex)
   2 Glucose(3)Mannose(9)GlucoseNAc(2)-PP-dolichol + YHR096C => 2 dolichyl phosphate + YHR096C_G3M9  (endoplasmic reticulum)

15416. YHR096C_ERNG_FLI_NG_Cwh41p_complex ER Glycan trimming I (YHR096C_ERNG_FLI_NG_sec_Cwh41p_complex)
   2 H2O + YHR096C_G3M9 => 2 D-glucose + YHR096C_G2M9  (endoplasmic reticulum)

15417. YHR096C_ERNG_FLII_NG_Rot2p_complex ER Glycan trimming II (YHR096C_ERNG_FLII_NG_sec_Rot2p_complex)
   2 H2O + YHR096C_G2M9 => 2 D-glucose + YHR096C_G1M9  (endoplasmic reticulum)

15418. YHR096C_ERNG_FLIII_NG_Rot2p_complex ER Glycan trimming III (YHR096C_ERNG_FLIII_NG_sec_Rot2p_complex)
   2 H2O + YHR096C_G1M9 => 2 D-glucose + YHR096C_M9  (endoplasmic reticulum)

15419. YHR096C_ERNG_FLIV_NG_Mns1p_complex ER demanosylation I (YHR096C_ERNG_FLIV_NG_sec_Mns1p_complex)
   2 H2O + YHR096C_M9 => 2 D-mannose + YHR096C_M8  (endoplasmic reticulum)

15420. YHR096C_M8_COPII_TransM_ERGL1B_sec_Sec12p_Sar1p_Sec23p_Sec24p_Bet1p_Bos1p_complex Pre budding complex forming for soluble proteins (YHR096C_COPII_TransM_ERGL1B_sec_Sec12p_Sar1p_Sec23p_Sec24p_Bet1p_Bos1p_complex)
   H2O + GTP + YHR096C_M8 => H+ + phosphate + GDP + YHR096C_M8_COP_coated  (endoplasmic reticulum)

15421. YHR096C M9 ERAD misfold sec Kar2p complex (YHR096C_misfold_ERAD_sec_Kar2p_complex)
   15 H2O + 15 ATP + YHR096C_M9 => 15 H+ + 15 phosphate + 15 ADP + YHR096C_M9_misf  (endoplasmic reticulum)

15422. YHR096C M9 ERAD2B (YHR096C_ERAD2B)
   YHR096C_M9_misf => YHR096C_M9_misf_G1  (endoplasmic reticulum)

15423. YHR096C_M9_ER demanosylation_s_ERAD3A_sec_Mns1p_complex (YHR096C_ERAD3A_sec_Mns1p_complex)
   2 H2O + YHR096C_M9_misf_G1 => 2 D-mannose + YHR096C_M9_misf_G2  (endoplasmic reticulum)

15424. YHR096C_M9_ERNG_FL_NG_Htm1p_Pdi1P complex ER demanosylation (YHR096C_ERAD4A_sec_Mnl1p_Pdi1p_complex)
   2 H2O + YHR096C_M9_misf_G2 => 2 D-mannose + YHR096C_M9_misf_G3  (endoplasmic reticulum)

15425. YHR096C M9 GPImisfoldII (YHR096C_ERAD5B)
   YHR096C_M9_misf_G3 => YHR096C_M9_misf_G4  (endoplasmic reticulum)

15426. YHR096C_M9_Survaliancecplx formation of misfoled protein_Yos9p_Hrd3p_Hrd1p_Usa1p_Der1p (YHR096C_ERADL_sec_Cue1p_Ubc6p_Ubc7p_Yos9p_Hrd1p_Hrd3p_Der1p_Usa1p_complex)
   YHR096C_M9_misf_G4 => YHR096C_M9_misf_G5  (endoplasmic reticulum)

15427. YHR096C M9 cycle accumulation (YHR096C_cycle_accumulation)
   YHR096C_M9_misf => YHR096C_M9_misf2  (endoplasmic reticulum)

15428. YHR096C M9 cycle accumulation sec acc kar2p complex (YHR096C_cycle_accumulation_sec_acc_Kar2p_complex)
   150 H2O + 150 ATP + YHR096C_M9_misf2 => 150 H+ + 150 phosphate + 150 ADP + YHR096C_M9_misfolding_acc  (endoplasmic reticulum)

15429. YHR104W folding into c (YHR104W_folding_c)
   YHR104W_peptide => YHR104W_folding  (cytoplasm)

15430. YHR104W Misfolding (YHR104W_misfold_c)
   YHR104W_folding => YHR104W_misfolding  (cytoplasm)

15431. YHR104W Misfolding (YHR104W_degradation_misfolding_c)
   YHR104W_misfolding => YHR104W_subunit  (cytoplasm)

15432. r_YHR104W_subunit_degradation
   425 H2O + 425 ATP + YHR104W_subunit => 425 H+ + 425 phosphate + 22 L-glutamate + 5 L-methionine + 17 L-alanine + 12 L-glutamine + 425 ADP + 19 L-aspartate + 22 L-glycine + 10 L-arginine + 13 L-asparagine + 18 L-serine + 6 L-cysteine + 11 L-histidine + 24 L-isoleucine + 15 L-proline + 16 L-threonine + 5 L-tryptophan + 12 L-tyrosine + 36 L-leucine + 29 L-lysine + 16 L-phenylalanine + 20 L-valine  (cytoplasm)

15433. YHR106W_Post_translation_PSTA_sec_RAC_complex
   YHR106W_peptide => YHR106W_translocate_1  (cytoplasm)

15434. YHR106W_Post_translation_PSTA_sec_Ssa1_Ydj1_Snl1_complex
   H2O + ATP + YHR106W_translocate_1 => H+ + phosphate + ADP + YHR106W_translocate_2  (cytoplasm)

15435. YHR106W_Post_translation_PSTA_sec_SEC61SEC63C_complex
   YHR106W_translocate_2 => YHR106W_translocate_3  (cytoplasm)

15436. YHR109W folding into c (YHR109W_folding_c)
   YHR109W_peptide => YHR109W_folding  (cytoplasm)

15437. YHR109W Misfolding (YHR109W_misfold_c)
   YHR109W_folding => YHR109W_misfolding  (cytoplasm)

15438. YHR109W Misfolding (YHR109W_degradation_misfolding_c)
   YHR109W_misfolding => YHR109W_subunit  (cytoplasm)

15439. r_YHR109W_subunit_degradation
   760 H2O + 760 ATP + YHR109W_subunit => 760 H+ + 760 phosphate + 48 L-glutamate + 12 L-methionine + 25 L-alanine + 18 L-glutamine + 760 ADP + 44 L-aspartate + 12 L-glycine + 28 L-arginine + 30 L-asparagine + 48 L-serine + 8 L-cysteine + 13 L-histidine + 46 L-isoleucine + 29 L-proline + 38 L-threonine + 5 L-tryptophan + 23 L-tyrosine + 59 L-leucine + 33 L-lysine + 44 L-phenylalanine + 23 L-valine  (cytoplasm)

15440. YHR116W folding into c (YHR116W_folding_c)
   YHR116W_peptide => YHR116W_folding  (cytoplasm)

15441. YHR116W Misfolding (YHR116W_misfold_c)
   YHR116W_folding => YHR116W_misfolding  (cytoplasm)

15442. YHR116W Misfolding (YHR116W_degradation_misfolding_c)
   YHR116W_misfolding => YHR116W_subunit  (cytoplasm)

15443. r_YHR116W_subunit_degradation
   196 H2O + 196 ATP + YHR116W_subunit => 196 H+ + 196 phosphate + 8 L-glutamate + 4 L-methionine + 6 L-alanine + 9 L-glutamine + 196 ADP + 12 L-aspartate + 3 L-glycine + 10 L-arginine + 12 L-asparagine + 23 L-serine + 4 L-cysteine + L-isoleucine + 12 L-proline + 13 L-threonine + 2 L-tryptophan + 9 L-tyrosine + 5 L-leucine + 11 L-lysine + 4 L-phenylalanine + 4 L-valine  (cytoplasm)

15444. YHR123W_Post_translation_PSTA_sec_RAC_complex
   YHR123W_peptide => YHR123W_translocate_1  (cytoplasm)

15445. YHR123W_Post_translation_PSTA_sec_Ssa1_Ydj1_Snl1_complex
   H2O + ATP + YHR123W_translocate_1 => H+ + phosphate + ADP + YHR123W_translocate_2  (cytoplasm)

15446. YHR123W_Post_translation_PSTA_sec_SEC61SEC63C_complex
   YHR123W_translocate_2 => YHR123W_translocate_3  (cytoplasm)

15447. YHR128W folding into c (YHR128W_folding_c)
   YHR128W_peptide => YHR128W_folding  (cytoplasm)

15448. YHR128W Misfolding (YHR128W_misfold_c)
   YHR128W_folding => YHR128W_misfolding  (cytoplasm)

15449. YHR128W Misfolding (YHR128W_degradation_misfolding_c)
   YHR128W_misfolding => YHR128W_subunit  (cytoplasm)

15450. r_YHR128W_subunit_degradation
   280 H2O + 280 ATP + YHR128W_subunit => 280 H+ + 280 phosphate + 19 L-glutamate + 6 L-methionine + 8 L-alanine + 6 L-glutamine + 280 ADP + 11 L-aspartate + 17 L-glycine + 15 L-arginine + 9 L-asparagine + 10 L-serine + 5 L-cysteine + 2 L-histidine + 18 L-isoleucine + 10 L-proline + 10 L-threonine + 10 L-tyrosine + 24 L-leucine + 12 L-lysine + 10 L-phenylalanine + 15 L-valine  (cytoplasm)

15451. YHR137W folding into c (YHR137W_folding_c)
   YHR137W_peptide => YHR137W_folding  (cytoplasm)

15452. YHR137W Misfolding (YHR137W_misfold_c)
   YHR137W_folding => YHR137W_misfolding  (cytoplasm)

15453. YHR137W Misfolding (YHR137W_degradation_misfolding_c)
   YHR137W_misfolding => YHR137W_subunit  (cytoplasm)

15454. r_YHR137W_subunit_degradation
   666 H2O + 666 ATP + YHR137W_subunit => 666 H+ + 666 phosphate + 29 L-glutamate + 18 L-methionine + 30 L-alanine + 18 L-glutamine + 666 ADP + 36 L-aspartate + 23 L-glycine + 22 L-arginine + 27 L-asparagine + 46 L-serine + 2 L-cysteine + 6 L-histidine + 34 L-isoleucine + 29 L-proline + 31 L-threonine + 8 L-tryptophan + 20 L-tyrosine + 47 L-leucine + 33 L-lysine + 32 L-phenylalanine + 23 L-valine  (cytoplasm)

15455. YHR144C folding into c (YHR144C_folding_c)
   YHR144C_peptide => YHR144C_folding  (cytoplasm)

15456. YHR144C Misfolding (YHR144C_misfold_c)
   YHR144C_folding => YHR144C_misfolding  (cytoplasm)

15457. YHR144C Misfolding (YHR144C_degradation_misfolding_c)
   YHR144C_misfolding => YHR144C_subunit  (cytoplasm)

15458. r_YHR144C_subunit_degradation
   405 H2O + 405 ATP + YHR144C_subunit => 405 H+ + 405 phosphate + 22 L-glutamate + 9 L-methionine + 15 L-alanine + 12 L-glutamine + 405 ADP + 16 L-aspartate + 15 L-glycine + 23 L-arginine + 17 L-asparagine + 19 L-serine + 14 L-cysteine + 9 L-histidine + 20 L-isoleucine + 10 L-proline + 20 L-threonine + L-tryptophan + 8 L-tyrosine + 32 L-leucine + 18 L-lysine + 13 L-phenylalanine + 20 L-valine  (cytoplasm)

15459. YHR163W folding into c (YHR163W_folding_c)
   YHR163W_peptide => YHR163W_folding  (cytoplasm)

15460. YHR163W Misfolding (YHR163W_misfold_c)
   YHR163W_folding => YHR163W_misfolding  (cytoplasm)

15461. YHR163W Misfolding (YHR163W_degradation_misfolding_c)
   YHR163W_misfolding => YHR163W_subunit  (cytoplasm)

15462. r_YHR163W_subunit_degradation
   323 H2O + 323 ATP + YHR163W_subunit => 323 H+ + 323 phosphate + 17 L-glutamate + 4 L-methionine + 16 L-alanine + 10 L-glutamine + 323 ADP + 17 L-aspartate + 13 L-glycine + 8 L-arginine + 9 L-asparagine + 24 L-serine + 4 L-cysteine + 5 L-histidine + 10 L-isoleucine + 12 L-proline + 14 L-threonine + 4 L-tryptophan + 6 L-tyrosine + 25 L-leucine + 19 L-lysine + 13 L-phenylalanine + 20 L-valine  (cytoplasm)

15463. YHR174W folding into c (YHR174W_folding_c)
   YHR174W_peptide => YHR174W_folding  (cytoplasm)

15464. YHR174W Misfolding (YHR174W_misfold_c)
   YHR174W_folding => YHR174W_misfolding  (cytoplasm)

15465. YHR174W Misfolding (YHR174W_degradation_misfolding_c)
   YHR174W_misfolding => YHR174W_subunit  (cytoplasm)

15466. r_YHR174W_subunit_degradation
   568 H2O + 568 ATP + YHR174W_subunit => 568 H+ + 568 phosphate + 28 L-glutamate + 11 L-methionine + 58 L-alanine + 9 L-glutamine + 568 ADP + 30 L-aspartate + 35 L-glycine + 14 L-arginine + 21 L-asparagine + 30 L-serine + L-cysteine + 10 L-histidine + 20 L-isoleucine + 13 L-proline + 20 L-threonine + 5 L-tryptophan + 10 L-tyrosine + 38 L-leucine + 35 L-lysine + 15 L-phenylalanine + 35 L-valine  (cytoplasm)

15467. YHR183W folding into c (YHR183W_folding_c)
   YHR183W_peptide => YHR183W_folding  (cytoplasm)

15468. YHR183W Misfolding (YHR183W_misfold_c)
   YHR183W_folding => YHR183W_misfolding  (cytoplasm)

15469. YHR183W Misfolding (YHR183W_degradation_misfolding_c)
   YHR183W_misfolding => YHR183W_subunit  (cytoplasm)

15470. r_YHR183W_subunit_degradation
   635 H2O + 635 ATP + YHR183W_subunit => 635 H+ + 635 phosphate + 27 L-glutamate + 12 L-methionine + 47 L-alanine + 14 L-glutamine + 635 ADP + 31 L-aspartate + 47 L-glycine + 21 L-arginine + 21 L-asparagine + 30 L-serine + 7 L-cysteine + 9 L-histidine + 36 L-isoleucine + 21 L-proline + 19 L-threonine + 8 L-tryptophan + 15 L-tyrosine + 42 L-leucine + 33 L-lysine + 22 L-phenylalanine + 28 L-valine  (cytoplasm)

15471. YHR190W_Post_translation_PSTA_sec_RAC_complex
   YHR190W_peptide => YHR190W_translocate_1  (cytoplasm)

15472. YHR190W_Post_translation_PSTA_sec_Ssa1_Ydj1_Snl1_complex
   H2O + ATP + YHR190W_translocate_1 => H+ + phosphate + ADP + YHR190W_translocate_2  (cytoplasm)

15473. YHR190W_Post_translation_PSTA_sec_SEC61SEC63C_complex
   YHR190W_translocate_2 => YHR190W_translocate_3  (cytoplasm)

15474. YHR201C folding into c (YHR201C_folding_c)
   YHR201C_peptide => YHR201C_folding  (cytoplasm)

15475. YHR201C Misfolding (YHR201C_misfold_c)
   YHR201C_folding => YHR201C_misfolding  (cytoplasm)

15476. YHR201C Misfolding (YHR201C_degradation_misfolding_c)
   YHR201C_misfolding => YHR201C_subunit  (cytoplasm)

15477. r_YHR201C_subunit_degradation
   516 H2O + 516 ATP + YHR201C_subunit => 516 H+ + 516 phosphate + 34 L-glutamate + 9 L-methionine + 18 L-alanine + 15 L-glutamine + 516 ADP + 26 L-aspartate + 24 L-glycine + 19 L-arginine + 22 L-asparagine + 35 L-serine + 5 L-cysteine + 7 L-histidine + 27 L-isoleucine + 9 L-proline + 9 L-threonine + 3 L-tryptophan + 14 L-tyrosine + 43 L-leucine + 32 L-lysine + 15 L-phenylalanine + 32 L-valine  (cytoplasm)

15478. YHR215W signal peptide recognition (YHR215W_co_translation_TC_sec_SRPC_complex)
   YHR215W_peptide => YHR215W_translocate_1  (cytoplasm)

15479. YHR215W signal peptide recognition (YHR215W_co_translation_TC_sec_SRC_complex)
   YHR215W_translocate_1 => YHR215W_translocate_2  (cytoplasm)

15480. Biding of YHR215W-SRPC-SRC to the translocator SEC61C SRCPC and SRC dissociation (YHR215W_co_translation_TC_sec_SEC61C_complex)
   2 H2O + 2 GTP + YHR215W_translocate_2 => H+ + 2 phosphate + 2 GDP + YHR215W_translocate_3  (cytoplasm)

15481. Biding of YHR215W-SRPC-SRC to the translocator SEC61C alternative SRCPC and SRC dissociation (YHR215W_co_translation_TC_sec_SSH1C_complex)
   2 H2O + 2 GTP + YHR215W_translocate_2 => H+ + 2 phosphate + 2 GDP + YHR215W_translocate_3  (cytoplasm)

15482. YHR215W_ERNG_NG_OSTC_complex ER N-glycosylation (YHR215W_ERNG_NG_sec_OSTC_complex)
   10 Glucose(3)Mannose(9)GlucoseNAc(2)-PP-dolichol + YHR215W => 10 dolichyl phosphate + YHR215W_G3M9  (endoplasmic reticulum)

15483. YHR215W_ERNG_FLI_NG_Cwh41p_complex ER Glycan trimming I (YHR215W_ERNG_FLI_NG_sec_Cwh41p_complex)
   10 H2O + YHR215W_G3M9 => 10 D-glucose + YHR215W_G2M9  (endoplasmic reticulum)

15484. YHR215W_ERNG_FLII_NG_Rot2p_complex ER Glycan trimming II (YHR215W_ERNG_FLII_NG_sec_Rot2p_complex)
   10 H2O + YHR215W_G2M9 => 10 D-glucose + YHR215W_G1M9  (endoplasmic reticulum)

15485. YHR215W_ERNG_FLIII_NG_Rot2p_complex ER Glycan trimming III (YHR215W_ERNG_FLIII_NG_sec_Rot2p_complex)
   10 H2O + YHR215W_G1M9 => 10 D-glucose + YHR215W_M9  (endoplasmic reticulum)

15486. YHR215W_ERNG_FLIV_NG_Mns1p_complex ER demanosylation I (YHR215W_ERNG_FLIV_NG_sec_Mns1p_complex)
   10 H2O + YHR215W_M9 => 10 D-mannose + YHR215W_M8  (endoplasmic reticulum)

15487. YHR215W_M8_s_COPII_normal_ERGL1A_sec_Sec12p_Sar1p_Sec23p_Sec24p_Erv29p_Bet1p_Bos1p_complex Pre budding complex forming for soluble proteins (YHR215W_COPII_normal_ERGL1A_sec_Sec12p_Sar1p_Sec23p_Sec24p_Erv29p_Bet1p_Bos1p_complex)
   H2O + GTP + YHR215W_M8 => H+ + phosphate + GDP + YHR215W_M8_COP_coated  (endoplasmic reticulum)

15488. YHR215W M9 ERAD misfold sec Kar2p complex (YHR215W_misfold_ERAD_sec_Kar2p_complex)
   12 H2O + 12 ATP + YHR215W_M9 => 12 H+ + 12 phosphate + 12 ADP + YHR215W_M9_misf  (endoplasmic reticulum)

15489. YHR215W M9 ERAD2B (YHR215W_ERAD2B)
   YHR215W_M9_misf => YHR215W_M9_misf_G1  (endoplasmic reticulum)

15490. YHR215W_M9_ER demanosylation_s_ERAD3A_sec_Mns1p_complex (YHR215W_ERAD3A_sec_Mns1p_complex)
   10 H2O + YHR215W_M9_misf_G1 => 10 D-mannose + YHR215W_M9_misf_G2  (endoplasmic reticulum)

15491. YHR215W_M9_ERNG_FL_NG_Htm1p_Pdi1P complex ER demanosylation (YHR215W_ERAD4A_sec_Mnl1p_Pdi1p_complex)
   10 H2O + YHR215W_M9_misf_G2 => 10 D-mannose + YHR215W_M9_misf_G3  (endoplasmic reticulum)

15492. YHR215W M9 GPImisfoldII (YHR215W_ERAD5B)
   YHR215W_M9_misf_G3 => YHR215W_M9_misf_G4  (endoplasmic reticulum)

15493. YHR215W_M9_Survaliancecplx formation of misfoled protein_Yos9p_Hrd3p_Hrd1p_Usa1p_Der1p (YHR215W_ERADL_sec_Cue1p_Ubc6p_Ubc7p_Yos9p_Hrd1p_Hrd3p_Der1p_Usa1p_complex)
   YHR215W_M9_misf_G4 => YHR215W_M9_misf_G5  (endoplasmic reticulum)

15494. YHR215W M9 cycle accumulation (YHR215W_cycle_accumulation)
   YHR215W_M9_misf => YHR215W_M9_misf2  (endoplasmic reticulum)

15495. YHR215W M9 cycle accumulation sec acc kar2p complex (YHR215W_cycle_accumulation_sec_acc_Kar2p_complex)
   120 H2O + 120 ATP + YHR215W_M9_misf2 => 120 H+ + 120 phosphate + 120 ADP + YHR215W_M9_misfolding_acc  (endoplasmic reticulum)

15496. YHR216W folding into c (YHR216W_folding_c)
   YHR216W_peptide => YHR216W_folding  (cytoplasm)

15497. YHR216W Misfolding (YHR216W_misfold_c)
   YHR216W_folding => YHR216W_misfolding  (cytoplasm)

15498. YHR216W Misfolding (YHR216W_degradation_misfolding_c)
   YHR216W_misfolding => YHR216W_subunit  (cytoplasm)

15499. r_YHR216W_subunit_degradation
   679 H2O + 679 ATP + YHR216W_subunit => 679 H+ + 679 phosphate + 25 L-glutamate + 21 L-methionine + 36 L-alanine + 21 L-glutamine + 679 ADP + 26 L-aspartate + 53 L-glycine + 23 L-arginine + 29 L-asparagine + 39 L-serine + 8 L-cysteine + 7 L-histidine + 29 L-isoleucine + 16 L-proline + 35 L-threonine + L-tryptophan + 13 L-tyrosine + 50 L-leucine + 34 L-lysine + 18 L-phenylalanine + 40 L-valine  (cytoplasm)

15500. YIL002C folding into c (YIL002C_folding_c)
   YIL002C_peptide => YIL002C_folding  (cytoplasm)